Biosynthesis of nucleotide sugars - Phosphitispora sp. TUW77
KEGG pathway phos01250
Organism: Phosphitispora sp. TUW77 (Prokaryotes > Bacteria > Clostridia > Phosphitispora)
Projected from a reference pathway through KEGG orthologs, so not all of it need apply to this organism.
Only part of this genome's gene assignments is listed here.
Class: Pathway map

UDP-MurNAc biosynthesis, Fru-6P => UDP-MurNAc (module M00995, complete in this genome):
Step 1: D-Fructose 6-phosphate => D-Glucosamine 6-phosphate. L-Glutamine + D-Fructose 6-phosphate <=> L-Glutamate + D-Glucosamine 6-phosphate (R00768, EC 2.6.1.16). Catalysed by glutamine---fructose-6-phosphate transaminase (isomerizing): glmS (ABFY19_01490).
Step 2: D-Glucosamine 6-phosphate => alpha-D-Glucosamine 1-phosphate. alpha-D-Glucosamine 1-phosphate <=> D-Glucosamine 6-phosphate (R02060, EC 5.4.2.10). Catalysed by phosphoglucosamine mutase: glmM (ABFY19_01485).
Step 3: alpha-D-Glucosamine 1-phosphate => N-Acetyl-alpha-D-glucosamine 1-phosphate. Acetyl-CoA + alpha-D-Glucosamine 1-phosphate <=> CoA + N-Acetyl-alpha-D-glucosamine 1-phosphate (R05332, EC 2.3.1.157). Catalysed by bifunctional UDP-N-acetylglucosamine pyrophosphorylase / glucosamine-1-phosphate N-acetyltransferase: glmU (ABFY19_00470).
Step 4: N-Acetyl-alpha-D-glucosamine 1-phosphate => UDP-N-acetyl-alpha-D-glucosamine. UTP + N-Acetyl-alpha-D-glucosamine 1-phosphate <=> Diphosphate + UDP-N-acetyl-alpha-D-glucosamine (R00416, EC 2.7.7.23). Catalysed by bifunctional UDP-N-acetylglucosamine pyrophosphorylase / glucosamine-1-phosphate N-acetyltransferase: glmU.
Step 5: UDP-N-acetyl-alpha-D-glucosamine => UDP-N-acetyl-3-(1-carboxyvinyl)-D-glucosamine. Phosphoenolpyruvate + UDP-N-acetyl-alpha-D-glucosamine <=> UDP-N-acetyl-3-(1-carboxyvinyl)-D-glucosamine + Orthophosphate (R00660, EC 2.5.1.7). Catalysed by UDP-N-acetylglucosamine 1-carboxyvinyltransferase: murA (ABFY19_10245), murA (ABFY19_13195), murA (ABFY19_13570).
Step 6: UDP-N-acetyl-3-(1-carboxyvinyl)-D-glucosamine => UDP-N-acetylmuramate. UDP-N-acetylmuramate + NAD+ <=> UDP-N-acetyl-3-(1-carboxyvinyl)-D-glucosamine + NADH + H+ (R03191, EC 1.3.1.98). Catalysed by UDP-N-acetylmuramate dehydrogenase: murB (ABFY19_10250). Alternatively: UDP-N-acetylmuramate + NADP+ <=> UDP-N-acetyl-3-(1-carboxyvinyl)-D-glucosamine + NADPH + H+ (R03192, EC 1.3.1.98). Catalysed by UDP-N-acetylmuramate dehydrogenase: murB.

dTDP-L-Rha biosynthesis, Glc-1P => dTDP-L-Rha (module M00793, complete in this genome):
Step 1: D-Glucose 1-phosphate => dTDP-glucose. Reaction R02328.
Step 2: dTDP-glucose => dTDP-4-oxo-6-deoxy-D-glucose. dTDP-glucose <=> dTDP-4-oxo-6-deoxy-D-glucose + H2O (R06513, EC 4.2.1.46). Catalysed by dTDP-glucose 4,6-dehydratase: rfbB (ABFY19_13025).
Step 3: dTDP-4-oxo-6-deoxy-D-glucose => dTDP-4-dehydro-beta-L-rhamnose. Reaction R06514.
Step 4: dTDP-4-dehydro-beta-L-rhamnose => dTDP-L-rhamnose. dTDP-L-rhamnose + NADP+ <=> dTDP-4-dehydro-beta-L-rhamnose + NADPH + H+ (R02777, EC 1.1.1.133). Catalysed by dTDP-4-dehydrorhamnose reductase: rfbD (ABFY19_13040).

Further reactions:
  GDP-mannose => GDP-4-dehydro-6-deoxy-D-mannose. GDP-mannose <=> GDP-4-dehydro-6-deoxy-D-mannose + H2O (R00888, EC 4.2.1.47). Catalysed by GDPmannose 4,6-dehydratase: gmd (ABFY19_13000), gmd (ABFY19_13070).
  D-Glucose 1-phosphate => UDP-glucose. UTP + D-Glucose 1-phosphate <=> Diphosphate + UDP-glucose (R00289, EC 2.7.7.9). Catalysed by UTP--glucose-1-phosphate uridylyltransferase: galU (ABFY19_10430).
  UDP-N-acetyl-alpha-D-glucosamine <=> UDP-N-acetyl-D-mannosamine (R00420, EC 5.1.3.14). Catalysed by UDP-N-acetylglucosamine 2-epimerase (non-hydrolysing): wecB (ABFY19_13250).

Modules complete in this genome:
  UDP-Glc biosynthesis, Glc => UDP-Glc (M00549)
  dTDP-L-Rha biosynthesis, Glc-1P => dTDP-L-Rha (M00793)
  UDP-GlcNAc biosynthesis, prokaryotes, Fru-6P => UDP-GlcNAc (M00909)
  UDP-MurNAc biosynthesis, Fru-6P => UDP-MurNAc (M00995)
  GDP-D-Rha biosynthesis, GDP-Man => GDP-D-Rha (M01018)
